One subsystem of Pseudomonas_aeruginosa_PA7_SEED_model (liaochen1988/Source_code_for_Pseudomonas_Metabolomics_Paper), a genome-scale metabolic model of Pseudomonas paraeruginosa PA7: 20 reactions and 31 genes.
The model file names no subsystems; reactions are grouped by the subsystem or pathway that their identifiers have in BiGG, VMH, KEGG or MetaCyc, so a group may be only a fragment of its pathway.

reaction | equation | compartment | EC | gene rule | PMID
5-Amino-2-oxopentanoate:2-oxoglutarate aminotransferase | 2-Oxoglutarate + L-histidinol-phosphate <-> L-Glutamate + imidazole acetol-phosphate | cytosol_0 | 2.6.1.9 | fig|287.6657.peg.1929 and fig|287.6657.peg.4948 | -
N-Formyl-L-glutamate amidohydrolase | H2O + N-Formyl-L-glutamate <-> L-Glutamate + Formate | cytosol_0 | 3.5.1.68 | fig|287.6657.peg.2574 or fig|287.6657.peg.5732 | -
N-Formimino-L-glutamate formiminohydrolase | L-Glutamate + Formamide -> H2O + N-Formimino-L-glutamate | cytosol_0 | 3.5.3.8 | fig|287.6657.peg.1919 or fig|287.6657.peg.5490 | -
N-Formimino-L-glutamate iminohydrolase | H2O + N-Formimino-L-glutamate <-> NH3 + N-Formyl-L-glutamate | cytosol_0 | 3.5.3.13 | fig|287.6657.peg.5746 | -
5-Formiminotetrahydrofolate:L-glutamate N-formiminotransferase | L-Glutamate + 5-Formiminotetrahydrofolate <-> Tetrahydrofolate + N-Formimino-L-glutamate | cytosol_0 | 2.1.2.5 | fig|287.6657.peg.19 | -
N-Formyl-L-aspartate amidohydrolase | H2O + N-Formyl-L-aspartate <-> L-Aspartate + Formate | cytosol_0 | 3.5.1.15, 3.5.1.8 | fig|287.6657.peg.5556 | -
1 5 phospho D ribosyl ATP diphosphate phospho alpha D ribosyl transferase | ATP + PRPP -> PPi + H+ + Phosphoribosyl-ATP | cytosol_0 | 2.4.2.17 | fig|287.6657.peg.5578 and unknown gene | -
Phosphoribosyl-ATP pyrophosphohydrolase | H2O + Phosphoribosyl-ATP -> PPi + 2 H+ + Phosphoribosyl-AMP | cytosol_0 | 3.6.1.31 | fig|287.6657.peg.5713 and fig|287.6657.peg.5712 | -
1-(5-phospho-D-ribosyl)-AMP 1,6-hydrolase | H2O + Phosphoribosyl-AMP <-> phosphoribosylformiminoaicar-phosphate | cytosol_0 | 3.5.4.19 | (fig|287.6657.peg.5712 and fig|287.6657.peg.5713) or fig|287.6657.peg.4084 | -
N 5 Phospho D ribosylformimino 5 amino 1 5 phospho D ribosyl 4 imidazolecarboxamide ketol isomerase | H+ + phosphoribosylformiminoaicar-phosphate <-> phosphoribulosylformimino-AICAR-phosphate | cytosol_0 | 5.3.1.16 | fig|287.6657.peg.5782 | -
Imidazole-glycerol-3-phosphate synthase | L-Glutamine + phosphoribulosylformimino-AICAR-phosphate -> L-Glutamate + 2 H+ + D-erythro-imidazol-glycerol-phosphate + AICAR | cytosol_0 | 2.4.2.-, 4.1.3.-, 4.3.2.10 | fig|287.6657.peg.5781 and unknown gene | -
D-erythro-1-(Imidazol-4-yl)glycerol 3-phosphate hydro-lyase | D-erythro-imidazol-glycerol-phosphate -> H2O + imidazole acetol-phosphate | cytosol_0 | 4.2.1.19 | fig|287.6657.peg.5785 or fig|287.6657.peg.502 | -
L-Histidinol-phosphate phosphohydrolase | H2O + L-histidinol-phosphate -> Phosphate + L-Histidinol | cytosol_0 | 3.1.3.15 | fig|287.6657.peg.6 | -
L-Histidinol:NAD+ oxidoreductase | NAD + L-Histidinol <-> NADH + H+ + L-Histidinal | cytosol_0 | 1.1.1.23 | fig|287.6657.peg.4949 or fig|287.6657.peg.4949 | -
L-Histidinal:NAD+ oxidoreductase | H2O + NAD + L-Histidinal -> NADH + 2 H+ + L-Histidine | cytosol_0 | 1.1.1.23 | fig|287.6657.peg.4949 or fig|287.6657.peg.4949 | -
L histidine ammonia lyase urocanate forming | L-Histidine -> NH3 + Urocanate | cytosol_0 | 4.3.1.3 | fig|287.6657.peg.5734 or fig|287.6657.peg.5738 | -
4,5-Dihydro-4-oxo-5-imidazolepropanoate hydro-lyase | H+ + 4-Imidazolone-5-propanoate <-> H2O + Urocanate | cytosol_0 | 4.2.1.49 | fig|287.6657.peg.5740 | -
L histidine carboxy lyase histamine forming | H+ + L-Histidine <-> CO2 + Histamine | cytosol_0 | 4.1.1.22, 4.1.1.28 | fig|287.6657.peg.1428 | -
4-imidazolone-5-propanoate amidohydrolase | H2O + H+ + 4-Imidazolone-5-propanoate -> N-Formimino-L-glutamate | cytosol_0 | 3.5.2.7 | fig|287.6657.peg.5733 | -
Imidazole acetaldehyde:NAD+ oxidoreductase | H2O + NAD + Imidazole acetaldehyde -> NADH + 2 H+ + 4-Imidazoleacetate | cytosol_0 | 1.2.1.3 | fig|287.6657.peg.3856 or fig|287.6657.peg.1066 or fig|287.6657.peg.5989 or fig|287.6657.peg.462 or fig|287.6657.peg.3260 or fig|287.6657.peg.3135 or fig|287.6657.peg.310 | -

Subsystem: Histidine metabolism